AGORA2 Staphylococcus aureus subsp aureus 21272, a genome-scale metabolic model of Staphylococcus aureus subsp aureus 21272: subsystems with one or two reactions

- 1-Hydroxy-2-naphthoate + 2 H+ + NADH + O2 → 1,2-Naphthalenediol + CO2 + H2O + NAD+ in the cytosol. Salicylate hydroxylase (EC 1.14.13.1), encoded by SA21272_RS11965.
- H+ + NADH + O2 + Salicylic acid, o-Hydroxybenzoic acid → Catechol + CO2 + H2O + NAD+ in the cytosol. salicylate,NADH:oxygen oxidoreductase (1-hydroxylating, decarboxylating) (EC 1.14.13.1), encoded by SA21272_RS11965.
Subsystem: Polycyclic aromatic hydrocarbon degradation

- 2-Hydroxymuconate ⇌ 4-Oxalocrotonate in the cytosol. 4-oxalocrotonate tautomerase (EC 5.3.2.6), encoded by SA21272_RS12700.
Subsystem: Benzoate degradation

- H2O + O-Phospho-4-hydroxy-L-threonine → 4-Hydroxy-L-threonine + phosphate in the cytosol. 4-Hydroxy-L-threonine synthase (EC 4.2.3.1), encoded by SA21272_RS15160.
- Glyceraldehyde 3-phosphate + L-glutamine + D-ribulose 5-phosphate(2-) → L-glutamate + 3 H2O + H+ + phosphate + Pyridoxal 5-phosphate in the cytosol. Pyridoxine biosynthesis glutamine amidotransferase (EC 2.4.2.-), encoded by SA21272_RS04780 or SA21272_RS04785.
Subsystem: Vitamin B6 metabolism

- 4-nitrophenyl phosphate(2-) + H2O → H+ + phosphate + 4-Hydroxynitrobenzene, p-Nitrophenol in the cytosol. 4-Nitrophenyl phosphate phosphohydrolase (EC 3.1.3.1, 3.1.3.2, 3.1.3.41), encoded by SA21272_RS07160.
- Benzamide + H2O → benzoate + Ammonium in the cytosol. Acylamide aminohydrolase (EC 3.5.1.4), encoded by SA21272_RS10375.
Subsystem: Aminobenzoate degradation

- formaldehyde + D-ribulose 5-phosphate(2-) ⇌ D-arabino-6-Phospho-hex-3-ulose in the cytosol. D-arabino-3-Hexulose 6-phosphate formaldehyde-lyase (EC 4.1.2.43), encoded by SA21272_RS04530.
- D-arabino-6-Phospho-hex-3-ulose ⇌ D-Fructose 6-phosphate in the cytosol. 6-phospho-3-hexuloisomerase (EC 5.3.1.27), encoded by SA21272_RS04525.
Subsystem: Methane metabolism

- L-arabinitol + NADP+ ⇌ L-arabinose + H+ + NADPH in the cytosol. L-arabinitol:NADP oxidoreductase (EC 1.1.1.21), encoded by SA21272_RS04835 or SA21272_RS13865.
- L-Ribulose 5-phosphate ⇌ L-Xylulose 5-phosphate in the cytosol. L-ribulose-5-phosphate 3-epimerase (EC 5.1.3.22, 5.-.-.-), encoded by 904750.3.2333_38.peg.
Subsystem: Pentose and glucuronate interconversions

- 4 H+ [cytosol] + 0.5 O2 [cytosol] + Ubiquinol-8 [cytosol] → H2O [cytosol] + 4 H+ [extracellular space] + Ubiquinone-8 [cytosol]. Cytochrome Cbb3 oxidase (Ubiquinol) (EC 1.10.3.10), encoded by 904750.3.2054_12.peg or 904750.3.2055_11.peg or 904750.3.2056_9.peg or 904750.3.2057_10.peg.
- H2O + Diphosphate → H+ + 2 phosphate in the cytosol. Inorganic Diphosphatase (EC 3.6.1.1), encoded by SA21272_RS11775.
Subsystem: Oxidative phosphorylation

- L-Glutamyl-tRNA(Glu) + H+ + NADPH → L-Glutamate 1-semialdehyde + NADP+ + tRNA (Glu) in the cytosol. glutamyl-tRNA reductase (EC 1.2.1.70), encoded by SA21272_RS06010.
- ATP + L-glutamate + tRNA (Glu) → AMP + L-Glutamyl-tRNA(Glu) + Diphosphate in the cytosol. Glutamyl-tRNA synthetase (EC 6.1.1.17), encoded by SA21272_RS04740.
Subsystem: tRNA Charging

- CO2 + H2O ⇌ H+ + Bicarbonate in the cytosol. Carboxylic Acid Dissociation (EC 4.2.1.1), no gene assigned.
Subsystem: Miscellaneous

- H2O + selenomethionine ⇌ 2-Oxobutanoate + Methaneselenol + Ammonium in the cytosol. Cystathionine Gamma-Lyase (EC 4.4.1.1), encoded by 904750.3.1084.peg.
Subsystem: Selenoamino acid metabolism

- H2O + Isochorismate → 2,3-Dihydro-2,3-dihydroxybenzoate + Pyruvate in the cytosol. isochorismatase (EC 3.3.2.1), encoded by SA21272_RS07250.
Subsystem: Biosynthesis of siderophore group nonribosomal peptides

- NADH + 2 Nitric oxide + 2 O2 → H+ + NAD+ + 2 Nitrate in the cytosol. nitric oxide dioxygenase (EC 1.14.12.17), encoded by 904750.3.889_88.peg.
- NADPH + 2 Nitric oxide + 2 O2 → H+ + NADP+ + 2 Nitrate in the cytosol. nitric oxide dioxygenase (EC 1.14.12.17), encoded by 904750.3.889_88.peg.
Subsystem: Nitrogen metabolism

- ATP + Lipoate ⇌ lipoyl-AMP(1-) + Diphosphate in the cytosol. RE1944 (EC 2.3.1.65), encoded by SA21272_RS08885 or SA21272_RS14460.
Subsystem: Lipoate metabolism

- 5 H+ + 3 NADPH + Sulfite → 3 H2O + Hydrogen sulfide + 3 NADP+ in the cytosol. sulfite reductase (NADPH2) (EC 1.8.1.2), encoded by 904750.3.614_15.peg.
- H+ + NADPH + Oxidized thioredoxin ⇌ NADP+ + Reduced thioredoxin in the cytosol. Thioredoxin reductase (EC 1.8.1.9), encoded by SA21272_RS13265 or SA21272_RS09760 or SA21272_RS14025.
Subsystem: Sulfur metabolism

- H2O + Peptide-L-methionine + Oxidized thioredoxin ⇌ Peptide-L-methionine (R)-S-oxide + Reduced thioredoxin in the cytosol. Peptide-methionine thioredoxin-disulfide S-oxidoreductase, encoded by SA21272_RS12995.
Subsystem: Others